One subsystem of EMBL GEMs Clostridium papyrosolvens DSM 2782, a genome-scale metabolic model of Clostridium papyrosolvens DSM 2782: 4 reactions and 4 genes.
The model file names no subsystems; reactions are grouped by the subsystem or pathway that their identifiers have in BiGG, VMH, KEGG or MetaCyc, so a group may be only a fragment of its pathway.

reaction | equation | compartment | EC | gene rule | PMID
Adenylate kinase (Inorganic triphosphate) | AMP + Inorganic triphosphate <-> ADP + Diphosphate | cytosol | 2.7.4.3 | WP_004620827.1 | -
CMP deaminase | CMP + H+ + H2O -> Ammonium + UMP | cytosol | 3.5.4.12 | WP_004619728.1 | -
CTP synthase  NH3 | ATP + Ammonium + UTP -> ADP + CTP + 2 H+ + Phosphate | cytosol | 6.3.4.2 | WP_004619816.1 | -
5-Methylcytosine aminohydrolase | H+ + H2O + 5-Methylcytosine <-> Ammonium + Thymine | cytosol | 3.5.4.1 | WP_004620917.1 | -

Subsystem: Nucleotide Metabolism